Vitamin A metabolism in Staphylococcus epidermidis VCU109
Subsystem of AGORA2 Staphylococcus epidermidis VCU109, a genome-scale metabolic model of Staphylococcus epidermidis VCU109, version 2.01. It holds 4 reactions and 9 genes.

1. Retinol Dehydrogenase (All-Trans) (RDH1), EC 1.1.1.1, 1.1.1.105
   NAD+ + All-trans-Retinol <-> H+ + NADH + All-trans-Retinal  (cytosol)
   Genes: SEVCU107_RS03210 or WP_001829310.1 or SEVCU107_RS10615 or WP_002470719.1 or EQW00_RS02195 [WP_002456033.1] or SEVCU107_RS08690

2. Retinol Isomerase (11-Cis) (RETI1), EC 5.2.1.7
   All-trans-Retinol <-> 11-cis-retinol  (cytosol)
   Genes: tpiA [WP_001829574.1]

3. Long-Chain-Alcohol O-Fatty-Acyltransferase (HMR_6671), EC 2.3.1.75, 2.3.1.76, 2.3.1.135
   Palmitoyl-CoA (n-C16:0CoA) + 11-cis-retinol <-> 11-Cis-Retinyl-Palmitate + CoA  (cytosol)
   Genes: pta [WP_001832032.1] or SEVCU107_RS08790

4. Acyl-CoA:retinol O-acyltransferase (RTNLAT)
   Acyl coenzyme A + All-trans-Retinol <-> Retinyl Ester + CoA + H+  (cytosol)
   Genes: pta [WP_001832032.1] or SEVCU107_RS08790